Path2Models BMID000000141185: Glutathione metabolism
Organism: Mycoplasma hyopneumoniae (strain J / ATCC 25934 / NCTC 10110)
2 reactions and 1 gene.
The model assigns no subsystems; reactions are grouped by the KEGG pathway of their KEGG reaction, so a group may be only a fragment of its pathway. Arrows are two-way because the pipeline did not curate directions.

1. L-cysteinylglycine dipeptidase, EC 3.4.11.1, 3.4.11.2, 3.4.11.23, 3.4.13.-, 3.4.13.18, 3.4.13.3
   H2O + L-cysteinylglycine <=> glycine + L-cysteine zwitterion  (intracellular)
   Genes: MHJ_RS02470

2. R04951, EC 3.4.11.1, 3.4.11.2, 3.4.11.23, 3.4.13.-
   H2O + R-S-Cysteinylglycine <=> S-alkyl-L-cysteine + glycine  (intracellular)
   Genes: MHJ_RS02470